Porphyrin and chlorophyll metabolism in Lactiplantibacillus plantarum
Subsystem of Lactobacillus plantarum strain MPL16 (Tjmoutinho/Lactobacillus), a genome-scale metabolic model of Lactiplantibacillus plantarum. It holds 18 reactions and 6 genes.
The model file names no subsystems; reactions are grouped by the subsystem or pathway that their identifiers have in BiGG, VMH, KEGG or MetaCyc, so a group may be only a fragment of its pathway.

- ATP + L-Glutamate + tRNA-Glu -> PPi + AMP + H+ + L-Glutamyl-tRNA-Glu in the cytosol. L-Glutamate:tRNA(Glu) ligase (AMP-forming) (EC 6.1.1.17, 6.1.1.24), encoded by 1590_._267_._peg_._1544 or 1590_._267_._peg_._439.
- 2 H+ + Cobalt-precorrin 8 <-> Cobyrinate in the cytosol. precorrin-8X methylmutase (EC 5.4.1.2, 5.4.99.60), encoded by 1590_._267_._peg_._2993.
- O2 + 4 H+ + 4 Fe2+ <-> 2 H2O + 4 fe3 in the cytosol. Fe(II):oxygen oxidoreductase (EC 1.16.3.1), encoded by 1590_._267_._peg_._2396.
- 3 H+ + Precorrin 8 <-> Hydrogenobyrinate in the cytosol. Precorrin 8X 11,12-methylmutase (EC 5.4.1.2, 5.4.99.61), encoded by 1590_._267_._peg_._2993.
- Protoporphyrin + Fe2+ <-> Heme + 2 H+ in the cytosol. protoheme ferro-lyase (protoporphyrin-forming) (EC 4.99.1.1), encoded by 1590_._267_._peg_._2123.
- Nicotinate ribonucleotide + Dimethylbenzimidazole -> H+ + Niacin + alpha-Ribazole 5'-phosphate in the cytosol. Nicotinate-nucleotide:dimethylbenzimidazole phospho-D-ribosyltransferase (EC 2.4.2.21), no gene assigned.
- H2O + alpha-Ribazole 5'-phosphate -> Phosphate + alpha-Ribazole in the cytosol. alpha-ribazole 5-phosphate phosphatase (EC 3.1.3.73), no gene assigned.
- alpha-Ribazole + Adenosylcobinamide-GDP -> H+ + GMP + Calomide in the cytosol. Adenosylcobalamin 5'-phosphate synthase (EC 2.7.8.26), no gene assigned.
- 6 H2O + 2 Protoporphyrin -> 3 O2 + 2 ProtoporphyrinogenIX in the cytosol. Protoporphyrinogen-IX:oxygen oxidoreductase (EC 1.3.3.4), no gene assigned.
- 2 H2O + 2 CO2 + ProtoporphyrinogenIX -> O2 + 2 H+ + CoproporphyrinogenIII in the cytosol. Coproporphyrinogen:oxygen oxidoreductase(decarboxylating) (EC 1.3.3.3), no gene assigned.
- 4 CO2 + CoproporphyrinogenIII -> 4 H+ + UroporphyrinogenIII in the cytosol. Uroporphyrinogen-III carboxy-lyase (EC 4.1.1.37), no gene assigned.
- 2 S-Adenosyl-L-methionine + UroporphyrinogenIII -> 2 S-Adenosyl-homocysteine + H+ + Precorrin 2 in the cytosol. S-Adenosyl-L-methionine:uroporphyrin-III C-methyltransferase (EC 2.1.1.107), no gene assigned.
- NAD + Precorrin 2 -> NADH + 2 H+ + Sirohydrochlorin in the cytosol. S-Adenosyl-L-methionine:uroporphyrin-III C-methyltransferase (EC 1.3.1.76), no gene assigned.
- Sirohydrochlorin + Fe2+ -> 2 H+ + Siroheme in the cytosol. S-Adenosyl-L-methionine:uroporphyrin-III C-methyltransferase (EC 4.99.1.4), no gene assigned.
- ATP + H+ + Cobinamide -> Triphosphate + Adenosyl cobinamide in the cytosol. ATP:cobinamide Cobeta-adenosyltransferase (EC 2.5.1.17), no gene assigned.
- ATP + Adenosyl cobinamide <-> ADP + H+ + Adenosyl cobinamide phosphate in the cytosol. Adenosyl cobinamide kinase (EC 2.7.1.156), encoded by 1590_._267_._peg_._219.
- GTP + Adenosyl cobinamide <-> GDP + H+ + Adenosyl cobinamide phosphate in the cytosol. rxn04413 (EC 2.7.1.156), encoded by 1590_._267_._peg_._219.
- GTP + Adenosyl cobinamide phosphate -> PPi + H+ + Adenosylcobinamide-GDP in the cytosol. Adenosyl cobinamide phosphate guanyltransferase (EC 2.7.7.62), no gene assigned.

Genes: 1590_._267_._peg_._1544, 1590_._267_._peg_._439, 1590_._267_._peg_._219, 1590_._267_._peg_._2993, 1590_._267_._peg_._2396, 1590_._267_._peg_._2123